One subsystem of Th1_SpecificModel_matlab (HelikarLab/COMO), a genome-scale metabolic model of Homo sapiens: 59 reactions and 16 genes.

- H2O + Thromboxane A2 <-> 9S,11,15S-Trihydroxy-Thromboxa-5Z,13E-Dien-1-Oic Acid in the endoplasmic_reticulum. HMR 1315, no gene assigned.
- 6-Oxo-Prostaglandin F1Alpha <-> H2O + Prostaglandin I2 in the cytoplasm. HMR 1318, no gene assigned.
- Delta12-Prostaglandin J2 <-> Prostaglandin J2 in the cytoplasm. HMR 1373, no gene assigned.
- Prostaglandin J2 + H2O <-> Prostaglandin D2 in the cytoplasm. HMR 1332 (EC 1.1.1.184, 1.1.1.189), no gene assigned.
- Prostaglandin D2 <-> 15-Deoxy-Pgd2 + H2O in the cytoplasm. RE3422 (EC 1.4.3.6), no gene assigned.
- Prostaglandin J2 <-> 15-Deoxy-Prostaglandin J2 + H2O in the cytoplasm. RE2080, no gene assigned.
- Delta12-Prostaglandin J2 <-> 15-Deoxy-Prostaglandin J2 + H2O in the cytoplasm. RE3423 (EC 1.4.3.6), no gene assigned.
- Dihomo-Gamma-Linolenate + Oxygen -> 15-Hydroperoxyeicosa-8Z,11Z,13E-Trienoate in the cytoplasm. Arachidonate 15-Lipoxygenase (EC 1.13.11.33), encoded by ALOX15 or ALOX15B.
- 15-Hydroperoxyeicosa-8Z,11Z,13E-Trienoate + 2 H+ <-> 15-Hydroxy-(8Z,11Z,13E)-Eicosatrienoate + H2O in the cytoplasm. RE3570 (EC 1.13.11.31), no gene assigned.
- H2O + Leukotriene C4 <-> Glycine + Leukotriene F4 in the cytoplasm. Leukotriene C4 carboxypeptidase (EC 2.3.2.2), no gene assigned. Converts leukotriene C4 (LTC4) to leukotriene F4 (LTF4). NJ
- H2O + Leukotriene D4 <-> Glycine + Leukotriene E4 in the cytoplasm. Leukotriene D4 dipeptidase (EC 3.4.14.6), no gene assigned. Converts leukotriene D4 (LTD4) to leukotriene E4 (LTE4). unknown compartmentalization, cytosolic by default NJ
- L-Glutamate + Leukotriene E4 <-> H2O + Leukotriene F4 in the cytoplasm. Gamma-glutamyltransferase (EC 2.3.2.2), no gene assigned. Converts leukotriene E4 (LTE4) to leukotriene D4 (LTE4). NJ
- Reduced Glutathione + Leukotriene A4 -> Leukotriene C4 in the endoplasmic_reticulum. Leukotriene C4 synthase (EC 4.4.1.20), encoded by LTC4S or MGST3 or MGST2. previous EC 2.5.1.37 EC: 4.4.1.20 NJ
- Arachidonate + H+ + NADPH + Oxygen -> H2O + NADP+ + W-Hydroxyl Arachidonic Acid in the endoplasmic_reticulum. Cytochrome p450 4F12/4F2 (EC 1.14.14.1), encoded by CYP4F12. omega hydroxylation of arachidonic acid NJ
- H+ + Leukotriene B4 + NADPH + Oxygen -> H2O + W-Hydroxyl Leukotriene B4 + NADP+ in the endoplasmic_reticulum. Cytochrome p450 4F12/4F2 (EC 1.14.14.1), encoded by CYP4F3 or CYP4F2 or CYP4F12. omega hydroxylation of leukotriene B4 - see CYP4F3 NJ
- W-Hydroxyl Leukotriene B4 + NADPH + 1.5 Oxygen -> 2 H2O + W-Carboxy Leukotriene B4 + NADP+ in the endoplasmic_reticulum. Cytochrome p450 leukotriene B4, no gene assigned. further oxidation of omega hydroxy LTB4 (leukotriene B4) stoichiometry inferrered - explicity primary literature refs not found NJ
- 20-Oxo-Leukotriene B4 + H2O + NAD+ <-> 2 H+ + W-Carboxy Leukotriene B4 + NADH in the endoplasmic_reticulum. Aldehyde Dehydrogenase (NAD+) (EC 1.2.1.3), encoded by ALDH3A2 or ALDH3A1.
- H2O + H+ + W-Carboxy Leukotriene B4 <-> 20-Trihydroxy-Leukotriene-B4 in the endoplasmic_reticulum. RE3016 (EC 1.1.1.2), no gene assigned.
- W-Hydroxyl Leukotriene B4 + NAD+ <-> 20-Oxo-Leukotriene B4 + H+ + NADH in the endoplasmic_reticulum. Alcohol Dehydrogenase (EC 1.1.1.1), no gene assigned.
- 20-Oxo-Leukotriene B4 + H2O <-> 20-Dihydroxyleukotriene B4 in the endoplasmic_reticulum. RE3017 (EC 1.3.3.6), no gene assigned.
- Prostaglandin H2 <-> Prostaglandin E2 in the endoplasmic_reticulum. Prostaglandin E synthase (EC 5.3.99.3), encoded by PTGES2 or PTGES.
- Anandamide + H2O <-> Arachidonate + Ethanolamine in the cytoplasm. RE1978, no gene assigned.
- Arachidonate + Oxygen -> 12-Hydroperoxyeicosa-5,8,10,14-tetraenoate in the cytoplasm. Arachidonate 12-lipoxygenase (EC 1.13.11.31), encoded by ALOX12.
- Arachidonate + Oxygen -> 15S-Hydroperoxyeicosatetraenoate in the cytoplasm. Arachidonate 15-lipoxygenase (EC 1.13.11.33), encoded by ALOX15B or ALOX15. Converts arachidonic acid to 15S-hydroperoxyeicosatetraenoic acid. Also acts on C-12 of arachidonate as well as on linoleic acid. NJ
- 15S-Hydroperoxyeicosatetraenoate <-> 15(S)-(15R)-15-Hydroxyeicosa-5Z,8Z,11Z,13E,17Z-Pentaenoate + H2O in the cytoplasm. RE3490 (EC 3.1.2.2), no gene assigned.
- Arachidonate + Oxygen -> 5(S)-Hydroperoxyeicosatetraenoic Acid in the cytoplasm. Arachidonate 5-lipoxygenase (EC 1.13.11.34), encoded by ALOX5. cofactors + usage still not clear see version ALOX5b for ATP concomittant hydrolysis - literature notes in vitro requirement for Ca and ATP for activity in addition to Fe
- 5(S)-Hydroperoxyeicosatetraenoic Acid -> H2O + Leukotriene A4 in the cytoplasm. Arachidonate 5-lipoxygenase (EC 1.13.11.34), encoded by ALOX5. PMID 2829172. cofactors + usage still not clear unknown mechanism - biochemistry supported by  PMID: 2829172, 11160764
- Prostaglandin E2 <-> Prostaglandin-A2 + H2O in the mitochondrion. RE2078, no gene assigned.
- Prostaglandin D2 <-> Prostaglandin J2 + H2O in the endoplasmic_reticulum. RE2079, no gene assigned.
- Prostaglandin J2 <-> Delta12-Prostaglandin J2 in the endoplasmic_reticulum. RE3421, no gene assigned.
- Prostaglandin D2 <-> Delta12-Prostaglandin J2 + H2O in the endoplasmic_reticulum. RE3524 (EC 3.3.2.6), no gene assigned.
- NADP+ + Prostaglandin F2Alpha <-> H+ + NADPH + Prostaglandin H2 in the cytoplasm. Prostaglandin-F Synthase (EC 1.1.1.188), no gene assigned.
- Prostaglandin H2 -> Prostaglandin E2 in the cytoplasm. HMR_1312 (EC 5.3.99.3), encoded by PTGES3 or PTGES2 or PTGES.
- Prostaglandin E2 <-> Prostaglandin-B2 + H2O in the cytoplasm. RE2069, no gene assigned.
- Prostaglandin-C2 <-> Prostaglandin-B2 in the cytoplasm. Prostaglandin-A1 Delta-Isomerase (EC 5.3.3.9), no gene assigned.
- Prostaglandin H2 <-> Malonic Dialdehyde + (12S)-12-hydroxyheptadeca-5,8,10-trienoic acid (12S-HHT) + 2 H+ in the cytoplasm. RE1077 (EC 5.3.99.5), no gene assigned.
- H2O + Prostaglandin I2 <-> 6-Oxo-Prostaglandin F1Alpha in the endoplasmic_reticulum. RE2958, no gene assigned.
- 20-Oxo-Leukotriene B4 + H2O + NAD+ <-> 2 H+ + W-Carboxy Leukotriene B4 + NADH in the cytoplasm. Aldehyde Dehydrogenase (NAD+) (EC 1.2.1.3), encoded by ALDH9A1 or ALDH3A1.
- 12-Oxo-Leukotriene B4 + H+ + NADH <-> 10,11-Dihydro-12-Oxo-Ltb4 + NAD+ in the mitochondrion. RE3430 (EC 1.14.13.30), no gene assigned.
- 12-Oxo-Leukotriene B4 + H+ + NADH <-> 10,11-Dihydro-12-Oxo-Ltb4 + NAD+ in the peroxisome. RE3430 (EC 1.14.13.30), no gene assigned.
- 10,11-Dihydro-Leukotriene B4 <-> 10,11-Dihydro-12-Epi-Leukotriene B4 in the cytoplasm. RE3431 (EC 2.5.1.10), no gene assigned.
- 10,11-Dihydro-12-Epi-Leukotriene B4 + H+ + NADPH + Oxygen -> 20-Oh-10,11-Dihydro-Leukotriene B4 + H2O + NADP+ in the cytoplasm. Leukotriene-B4 20-Monooxygenase (EC 1.14.13.30), no gene assigned.
- 20-Oh-10,11-Dihydro-Leukotriene B4 + H+ + NADPH + Oxygen -> 10,11-Dihydro-20-Dihydroxy-Leukotriene B4 + H2O + NADP+ in the cytoplasm. Leukotriene-B4 20-Monooxygenase (EC 1.14.13.30), no gene assigned.
- 10,11-Dihydro-20-Dihydroxy-Leukotriene B4 + H+ + NADPH + Oxygen -> 10,11-Dihydro-20-Trihydroxy-Leukotriene B4 + H2O + NADP+ in the cytoplasm. Leukotriene-B4 20-Monooxygenase (EC 1.14.13.30), no gene assigned.
- 10,11-Dihydro-20-Trihydroxy-Leukotriene B4 <-> 20-COOH-10,11-Dihydro-Leukotriene B4 + H2O + H+ in the cytoplasm. RE3437 (EC 2.3.1.16), no gene assigned.
- Oxygen + Timnodonic Acid C20:5, N-3 -> 5-Hydroperoxy-Epa in the cytoplasm. Arachidonate 5-Lipoxygenase (EC 1.13.11.34), no gene assigned.
- 5-Hydroperoxy-Epa <-> Leukotriene A5 + H2O in the cytoplasm. RE3486 (EC 1.14.13.30), no gene assigned.
- Leukotriene A5 + H2O <-> Leukotriene B5 in the cytoplasm. Leukotriene-A4 Hydrolase (EC 3.3.2.6), no gene assigned.
- 5-Hydroperoxy-Epa + 2 H+ <-> (+-)-5-Hydroxy-6E,8Z,11Z,14Z,17Z-Eicosapentaenoic Acid + H2O in the cytoplasm. RE3493 (EC 1.3.3.6), no gene assigned.
- Oxygen + Timnodonic Acid C20:5, N-3 -> 15(S)-Hydroperoxy-Epe in the cytoplasm. Prostaglandin-Endoperoxide Synthase (EC 1.14.99.1), no gene assigned.
- Prostaglandin H3 <-> Prostaglandin-E3 in the cytoplasm. Prostaglandin-E Synthase (EC 5.3.99.3), no gene assigned.
- Prostaglandin-A2 <-> Prostaglandin-C2 in the cytoplasm. RE3566 (EC 1.13.11.31), no gene assigned.
- Prostaglandin H1 <-> Prostaglandin E1 in the cytoplasm. Prostaglandin-E Synthase (EC 5.3.99.3), no gene assigned.
- Prostaglandin E1 <-> Prostaglandin-A1 + H2O in the cytoplasm. RE3568 (EC 1.13.11.31), no gene assigned.
- Prostaglandin-A1 <-> Prostaglandin-C1 in the cytoplasm. RE3556 (EC 5.3.3.9), no gene assigned.
- Prostaglandin-C1 <-> Prostaglandin-B1 in the cytoplasm. Prostaglandin-A1 Delta-Isomerase (EC 5.3.3.9), no gene assigned.
- H2O + Thromboxane A2 <-> Thromboxane B2 in the cytoplasm. Formation of Thromboxane B2, no gene assigned. smiley solution for gap filling
- NAD+ + Thromboxane B2 -> 11-Dehydrothromboxane B2 + H+ + NADH in the cytoplasm. NAD Dependent 11-Hydroxythromboxane B2 Dehydrogenase, no gene assigned.
- 11-Dehydrothromboxane B2 + H+ + NADH <-> 9S,11,15S-Trihydroxy-Thromboxa-5Z,13E-Dien-1-Oic Acid + NAD+ in the cytoplasm. HMR 1317 (EC 5.3.99.5), no gene assigned.

Genes: ALOX12, ALOX15B, ALOX15, ALOX5, PTGES3, PTGES2, PTGES, LTC4S, MGST3, MGST2, CYP4F12, CYP4F3, CYP4F2, ALDH9A1, ALDH3A1, ALDH3A2

Subsystem: Eicosanoid metabolism